SRR9205802.asm1 (Gibbons-Lab/2021_microbiome_course_data): Glycerophospholipid metabolism
Organism: an organism or community that the file does not name
94 reactions and 12 genes.
The model file names no subsystems; reactions are grouped by the subsystem or pathway that their identifiers have in BiGG, VMH, KEGG or MetaCyc, so a group may be only a fragment of its pathway.

1. 2 acyl acyl carrier protein glycerophospho glycerol acyltransferase  n C160 (2AACLPGT161)
   2-Acyl-sn-glycero-3-phosphoglycerol (n-C16:1) + Cis-hexadec-9-enoyl-[acyl-carrier protein] (n-C16:1) → Acyl carrier protein + Phosphatidylglycerol (dihexadec-9-enoyl, n-C16:1)  (cytosol)
   Genes: k141_69_20

2. 2 acyl acyl carrier protein glycerophospho glycerol acyltransferase  n C160 (2AACLPPEAT161)
   2-Acyl-sn-glycero-3-phosphoethanolamine (n-C16:1) + Cis-hexadec-9-enoyl-[acyl-carrier protein] (n-C16:1) → Acyl carrier protein + Phosphatidylethanolamine (dihexadec-9enoyl, n-C16:1)  (cytosol)
   Genes: k141_69_20

3. 2-acyl-glycerophospho-ethanolamine acyltransferase (n-C12:0) (2AGPEAT120)
   2-Acyl-sn-glycero-3-phosphoethanolamine (n-C12:0) + ATP + Dodecanoate (n-C12:0) → AMP + Phosphatidylethanolamine (didodecanoyl, n-C12:0) + Diphosphate  (cytosol)
   Genes: k141_49_32

4. 2-acyl-glycerophospho-ethanolamine acyltransferase (n-C14:0) (2AGPEAT140)
   2-Acyl-sn-glycero-3-phosphoethanolamine (n-C14:0) + ATP + Tetradecanoate (n-C14:0) → AMP + Phosphatidylethanolamine (ditetradecanoyl, n-C14:0) + Diphosphate  (cytosol)
   Genes: k141_49_32

5. 2-acyl-glycerophospho-ethanolamine acyltransferase (n-C14:1) (2AGPEAT141)
   2-Acyl-sn-glycero-3-phosphoethanolamine (n-C14:1) + ATP + Tetradecenoate (n-C14:1) → AMP + Phosphatidylethanolamine (ditetradec-7-enoyl, n-C14:1) + Diphosphate  (cytosol)
   Genes: k141_49_32

6. 2-acyl-glycerophospho-ethanolamine acyltransferase (n-C16:0) (2AGPEAT160), EC 2.3.1.40
   2-Acyl-sn-glycero-3-phosphoethanolamine (n-C16:0) + ATP + Hexadecanoate (n-C16:0) → AMP + Phosphatidylethanolamine (dihexadecanoyl, n-C16:0) + Diphosphate  (cytosol)
   Genes: k141_49_32

7. 2-acyl-glycerophospho-ethanolamine acyltransferase (n-C16:1) (2AGPEAT161)
   2-Acyl-sn-glycero-3-phosphoethanolamine (n-C16:1) + ATP + Hexadecenoate (n-C16:1) → AMP + Phosphatidylethanolamine (dihexadec-9enoyl, n-C16:1) + Diphosphate  (cytosol)
   Genes: k141_49_32

8. 2-acyl-glycerophospho-ethanolamine acyltransferase (n-C18:0) (2AGPEAT180), EC 2.3.1.40
   2-Acyl-sn-glycero-3-phosphoethanolamine (n-C18:0) + ATP + Octadecanoate (n-C18:0) → AMP + Phosphatidylethanolamine (dioctadecanoyl, n-C18:0) + Diphosphate  (cytosol)
   Genes: k141_49_32

9. 2-acyl-glycerophospho-ethanolamine acyltransferase (n-C18:1) (2AGPEAT181)
   2-Acyl-sn-glycero-3-phosphoethanolamine (n-C18:1) + ATP + Octadecenoate (n-C18:1) → AMP + Phosphatidylethanolamine (dioctadec-11-enoyl, n-C18:1) + Diphosphate  (cytosol)
   Genes: k141_49_32

10. 2-acyl-glycerophospho-glycerol acyltransferase (n-C12:0) (2AGPGAT120)
   2-Acyl-sn-glycero-3-phosphoglycerol (n-C12:0) + ATP + Dodecanoate (n-C12:0) → AMP + Phosphatidylglycerol (didodecanoyl, n-C12:0) + Diphosphate  (cytosol)
   Genes: k141_49_32

11. 2-acyl-glycerophospho-glycerol acyltransferase (n-C14:1) (2AGPGAT141)
   2-Acyl-sn-glycero-3-phosphoglycerol (n-C14:1) + ATP + Tetradecenoate (n-C14:1) → AMP + Phosphatidylglycerol (ditetradec-7-enoyl, n-C14:1) + Diphosphate  (cytosol)
   Genes: k141_49_32

12. 2-acyl-glycerophospho-glycerol acyltransferase (n-C16:0) (2AGPGAT160)
   2-Acyl-sn-glycero-3-phosphoglycerol (n-C16:0) + ATP + Hexadecanoate (n-C16:0) → AMP + Phosphatidylglycerol (dihexadecanoyl, n-C16:0) + Diphosphate  (cytosol)
   Genes: k141_49_32

13. Cardiolipin synthase (n-C16:0) (CLPNS160)
   2 Phosphatidylglycerol (dihexadecanoyl, n-C16:0) ⇌ Cardiolipin (tetrahexadecanoyl, n-C16:0) + Glycerol  (cytosol)
   Genes: k141_69_166

14. CLS
   CDP-1,2-dihexadecanoylglycerol + Phosphatidylglycerol (dihexadecanoyl, n-C16:0) ⇌ Cardiolipin (tetrahexadecanoyl, n-C16:0) + CMP + H+  (cytosol)

15. 2-acyl-glycerophospho-glycerol acyltransferase (n-C16:1) (2AGPGAT161)
   2-Acyl-sn-glycero-3-phosphoglycerol (n-C16:1) + ATP + Hexadecenoate (n-C16:1) → AMP + Phosphatidylglycerol (dihexadec-9-enoyl, n-C16:1) + Diphosphate  (cytosol)
   Genes: k141_49_32

16. 2-acyl-glycerophospho-glycerol acyltransferase (n-C18:0) (2AGPGAT180)
   2-Acyl-sn-glycero-3-phosphoglycerol (n-C18:0) + ATP + Octadecanoate (n-C18:0) → AMP + Phosphatidylglycerol (dioctadecanoyl, n-C18:0) + Diphosphate  (cytosol)
   Genes: k141_49_32

17. 2-acyl-glycerophospho-glycerol acyltransferase (n-C18:1) (2AGPGAT181)
   2-Acyl-sn-glycero-3-phosphoglycerol (n-C18:1) + ATP + Octadecenoate (n-C18:1) → AMP + Phosphatidylglycerol (dioctadec-11-enoyl, n-C18:1) + Diphosphate  (cytosol)
   Genes: k141_49_32

18. Acyl-(acyl carrier protein):phosphate acyltransferase (C12:0) (ACPPAT120)
   Dodecanoyl-ACP (n-C12:0ACP) + H+ + Phosphate → Acyl carrier protein + Dodecanoly-phosphate (n-C12:0)  (cytosol)
   Genes: k141_55_117 or (k141_17_21 and k141_55_117)

19. Acyl-phosphate:glycerol-3-phosphate acyltransferase (C12:0) (APG3PAT120)
   Dodecanoly-phosphate (n-C12:0) + Glycerol 3-phosphate → 1-dodecanoyl-sn-glycerol 3-phosphate + H+ + Phosphate  (cytosol)
   Genes: k141_59_27

20. 1-tetradecanoyl-sn-glycerol 3-phosphate O-acyltransferase (n-C12:0) (AGPAT120), EC 2.3.1.51
   1-dodecanoyl-sn-glycerol 3-phosphate + Dodecanoyl-ACP (n-C12:0ACP) → Acyl carrier protein + 1,2-didodecanoyl-sn-glycerol 3-phosphate  (cytosol)
   Genes: k141_33_177

21. CDP-diacylglycerol synthetase (n-C12:0) (DASYN120), EC 2.7.7.41
   CTP + H+ + 1,2-didodecanoyl-sn-glycerol 3-phosphate → CDP-1,2-didodecanoylglycerol + Diphosphate  (cytosol)
   Genes: k141_68_6

22. Phosphatidylglycerol synthase (n-C12:0) (PGSA120), EC 2.7.8.5
   CDP-1,2-didodecanoylglycerol + Glycerol 3-phosphate → CMP + H+ + Phosphatidylglycerophosphate (didodecanoyl, n-C12:0)  (cytosol)

23. Acyl-(acyl carrier protein):phosphate acyltransferase (C14:1) (ACPPAT141)
   H+ + Phosphate + Cis-tetradec-7-enoyl-[acyl-carrier protein] (n-C14:1) → Acyl carrier protein + Tetradecanoyl-phosphate (n-C14:1)  (cytosol)
   Genes: k141_55_117 or (k141_17_21 and k141_55_117)

24. Acyl-phosphate:glycerol-3-phosphate acyltransferase (C14:1) (APG3PAT141)
   Glycerol 3-phosphate + Tetradecanoyl-phosphate (n-C14:1) → 1-tetradec-7-enoyl-sn-glycerol 3-phosphate + H+ + Phosphate  (cytosol)
   Genes: k141_59_27

25. 1-tetradec-7-enoyl-sn-glycerol 3-phosphate O-acyltransferase (n-C14:1) (AGPAT141), EC 2.3.1.51
   1-tetradec-7-enoyl-sn-glycerol 3-phosphate + Cis-tetradec-7-enoyl-[acyl-carrier protein] (n-C14:1) → Acyl carrier protein + 1,2-ditetradec-7-enoyl-sn-glycerol 3-phosphate  (cytosol)
   Genes: k141_33_177

26. CDP-diacylglycerol synthetase (n-C14:1) (DASYN141), EC 2.7.7.41
   CTP + H+ + 1,2-ditetradec-7-enoyl-sn-glycerol 3-phosphate → CDP-1,2-ditetradec-7-enoylglycerol + Diphosphate  (cytosol)
   Genes: k141_68_6

27. Phosphatidylglycerol synthase (n-C14:1) (PGSA141)
   CDP-1,2-ditetradec-7-enoylglycerol + Glycerol 3-phosphate → CMP + H+ + Phosphatidylglycerophosphate (ditetradec-7-enoyl, n-C14:1)  (cytosol)

28. Acyl-(acyl carrier protein):phosphate acyltransferase (C16:1) (ACPPAT161)
   H+ + Cis-hexadec-9-enoyl-[acyl-carrier protein] (n-C16:1) + Phosphate → Acyl carrier protein + Hexadecanoyl-phosphate (n-C16:1)  (cytosol)
   Genes: k141_55_117 or (k141_17_21 and k141_55_117)

29. Acyl-phosphate:glycerol-3-phosphate acyltransferase (C16:1) (APG3PAT161)
   Glycerol 3-phosphate + Hexadecanoyl-phosphate (n-C16:1) → 1-hexadec-9-enoyl-sn-glycerol 3-phosphate + H+ + Phosphate  (cytosol)
   Genes: k141_59_27

30. 1-hexadec-7-enoyl-sn-glycerol 3-phosphate O-acyltransferase (n-C16:1) (AGPAT161), EC 2.3.1.51
   1-hexadec-9-enoyl-sn-glycerol 3-phosphate + Cis-hexadec-9-enoyl-[acyl-carrier protein] (n-C16:1) → Acyl carrier protein + 1,2-dihexadec-9-enoyl-sn-glycerol 3-phosphate  (cytosol)
   Genes: k141_33_177

31. CDP-diacylglycerol synthetase (n-C16:1) (DASYN161), EC 2.7.7.41
   CTP + H+ + 1,2-dihexadec-9-enoyl-sn-glycerol 3-phosphate → CDP-1,2-dihexadec-9-enoylglycerol + Diphosphate  (cytosol)
   Genes: k141_68_6

32. Phosphatidylglycerol synthase (n-C16:1) (PGSA161), EC 2.7.8.5
   CDP-1,2-dihexadec-9-enoylglycerol + Glycerol 3-phosphate → CMP + H+ + Phosphatidylglycerophosphate (dihexadec-9-enoyl, n-C16:1)  (cytosol)

33. Diacylglycerol kinase (n-C14:0) (DAGK140)
   1,2-Diacyl-sn-glycerol (ditetradecanoyl, n-C14:0) + ATP → ADP + H+ + 1,2-ditetradecanoyl-sn-glycerol 3-phosphate  (cytosol)

34. CDP-diacylglycerol synthetase (n-C14:0) (DASYN140), EC 2.7.7.41
   CTP + H+ + 1,2-ditetradecanoyl-sn-glycerol 3-phosphate → CDP-1,2-ditetradecanoylglycerol + Diphosphate  (cytosol)
   Genes: k141_68_6

35. Phosphatidylglycerol synthase (n-C14:0) (PGSA140)
   CDP-1,2-ditetradecanoylglycerol + Glycerol 3-phosphate → CMP + H+ + Phosphatidylglycerophosphate (ditetradecanoyl, n-C14:0)  (cytosol)

36. Phosphatidylglycerol phosphate phosphatase (n-C14:0) (PGPP140)
   H2O + Phosphatidylglycerophosphate (ditetradecanoyl, n-C14:0) → Phosphatidylglycerol (ditetradecanoyl, n-C14:0) + Phosphate  (cytosol)

37. Diacylglycerol kinase (n-C16:0) (DAGK160), EC 2.7.1.107
   1,2-Diacyl-sn-glycerol (dihexadecanoyl, n-C16:0) + ATP → ADP + H+ + 1,2-dihexadecanoyl-sn-glycerol 3-phosphate  (cytosol)
   Genes: k141_59_12

38. CDP-diacylglycerol synthetase (n-C16:0) (DASYN160), EC 2.7.7.41
   CTP + H+ + 1,2-dihexadecanoyl-sn-glycerol 3-phosphate → CDP-1,2-dihexadecanoylglycerol + Diphosphate  (cytosol)
   Genes: k141_68_6

39. Phosphatidylglycerol synthase (n-C16:0) (PGSA160), EC 2.7.8.5
   CDP-1,2-dihexadecanoylglycerol + Glycerol 3-phosphate → CMP + H+ + Phosphatidylglycerophosphate (dihexadecanoyl, n-C16:0)  (cytosol)

40. Diacylglycerol kinase (n-C18:0) (DAGK180)
   1,2-Diacyl-sn-glycerol (dioctadecanoyl, n-C18:0) + ATP → ADP + H+ + 1,2-dioctadecanoyl-sn-glycerol 3-phosphate  (cytosol)

41. CDP-diacylglycerol synthetase (n-C18:0) (DASYN180), EC 2.7.7.41
   CTP + H+ + 1,2-dioctadecanoyl-sn-glycerol 3-phosphate → CDP-1,2-dioctadecanoylglycerol + Diphosphate  (cytosol)
   Genes: k141_68_6

42. Phosphatidylglycerol synthase (n-C18:0) (PGSA180), EC 2.7.8.5
   CDP-1,2-dioctadecanoylglycerol + Glycerol 3-phosphate → CMP + H+ + Phosphatidylglycerophosphate (dioctadecanoyl, n-C18:0)  (cytosol)

43. Diacylglycerol kinase (n-C18:1) (DAGK181)
   1,2-Diacyl-sn-glycerol (dioctadec-11-enoyl, n-C18:1) + ATP → ADP + H+ + 1,2-dioctadec-11-enoyl-sn-glycerol 3-phosphate  (cytosol)

44. CDP-diacylglycerol synthetase (n-C18:1) (DASYN181), EC 2.7.7.41
   CTP + H+ + 1,2-dioctadec-11-enoyl-sn-glycerol 3-phosphate → CDP-1,2-dioctadec-11-enoylglycerol + Diphosphate  (cytosol)
   Genes: k141_68_6

45. Phosphatidylglycerol synthase (n-C18:1) (PGSA181), EC 2.7.8.5
   CDP-1,2-dioctadec-11-enoylglycerol + Glycerol 3-phosphate → CMP + H+ + Phosphatidylglycerophosphate (dioctadec-11-enoyl, n-C18:1)  (cytosol)

46. Phosphatidylglycerol phosphate phosphatase (periplasm, n-C14:0) (PGPP120pp), EC 3.1.3.27
   H2O + Phosphatidylglycerophosphate (didodecanoyl, n-C12:0) → Phosphatidylglycerol (didodecanoyl, n-C12:0) + Phosphate  (periplasm)

47. Cardiolipin synthase (periplasmic, n-C12:0) (CLPNS120pp)
   2 Phosphatidylglycerol (didodecanoyl, n-C12:0) ⇌ Cardiolipin (tetradodecanoyl, n-C12:0) + Glycerol  (periplasm)
   Genes: k141_55_218 or k141_69_166

48. Cardiolipin hydrolase (periplasm, n-C12:0) (CLPNH120pp)
   Cardiolipin (tetradodecanoyl, n-C12:0) + H2O → H+ + 1,2-didodecanoyl-sn-glycerol 3-phosphate + Phosphatidylglycerol (didodecanoyl, n-C12:0)  (periplasm)

49. Phospholipase A2 (phosphatidate, n-C12:0) (periplasm) (PLIPA2A120pp), EC 3.1.1.4
   H2O + 1,2-didodecanoyl-sn-glycerol 3-phosphate → 1-dodecanoyl-sn-glycerol 3-phosphate + Dodecanoate (n-C12:0) + H+  (periplasm)

50. Lysophospholipase L1 (2-acylglycerophosphotidate, n-C12:0) (periplasm) (LPLIPAL1A120pp), EC 3.1.1.5
   1-dodecanoyl-sn-glycerol 3-phosphate + H2O → Dodecanoate (n-C12:0) + Glycerol 3-phosphate + H+  (periplasm)

51. Phospholipase A1 (phosphatidylglycerol, n-C12:0) (periplasm) (PLIPA1G120pp)
   H2O + Phosphatidylglycerol (didodecanoyl, n-C12:0) → 2-Acyl-sn-glycero-3-phosphoglycerol (n-C12:0) + Dodecanoate (n-C12:0) + H+  (periplasm)

52. Cardiolipin synthase (periplasmic, n-C14:0) (CLPNS140pp)
   2 Phosphatidylglycerol (ditetradecanoyl, n-C14:0) ⇌ Cardiolipin (tetratetradecanoyl, n-C14:0) + Glycerol  (periplasm)
   Genes: k141_55_218 or k141_69_166

53. Cardiolipin hydrolase (periplasm, n-C14:0) (CLPNH140pp)
   Cardiolipin (tetratetradecanoyl, n-C14:0) + H2O → H+ + 1,2-ditetradecanoyl-sn-glycerol 3-phosphate + Phosphatidylglycerol (ditetradecanoyl, n-C14:0)  (periplasm)

54. Phosphatidate phosphatase (periplasmic, n-C14:0) (PAPA140pp)
   H2O + 1,2-ditetradecanoyl-sn-glycerol 3-phosphate → 1,2-Diacyl-sn-glycerol (ditetradecanoyl, n-C14:0) + Phosphate  (periplasm)

55. Cardiolipin synthase (periplasmic, n-C14:1) (CLPNS141pp)
   2 Phosphatidylglycerol (ditetradec-7-enoyl, n-C14:1) ⇌ Cardiolipin (tetratetradec-7-enoyl, n-C14:1) + Glycerol  (periplasm)
   Genes: k141_55_218 or k141_69_166

56. Cardiolipin hydrolase (periplasm, n-C14:1) (CLPNH141pp)
   Cardiolipin (tetratetradec-7-enoyl, n-C14:1) + H2O → H+ + 1,2-ditetradec-7-enoyl-sn-glycerol 3-phosphate + Phosphatidylglycerol (ditetradec-7-enoyl, n-C14:1)  (periplasm)

57. Phospholipase A2 (phosphatidate, n-C14:1) (periplasm) (PLIPA2A141pp), EC 3.1.1.4
   H2O + 1,2-ditetradec-7-enoyl-sn-glycerol 3-phosphate → 1-tetradec-7-enoyl-sn-glycerol 3-phosphate + H+ + Tetradecenoate (n-C14:1)  (periplasm)

58. Lysophospholipase L1 (2-acylglycerophosphotidate, n-C14:1) (periplasm) (LPLIPAL1A141pp), EC 3.1.1.5
   1-tetradec-7-enoyl-sn-glycerol 3-phosphate + H2O → Glycerol 3-phosphate + H+ + Tetradecenoate (n-C14:1)  (periplasm)

59. Phospholipase A1 (phosphatidylglycerol, n-C14:1) (periplasm) (PLIPA1G141pp)
   H2O + Phosphatidylglycerol (ditetradec-7-enoyl, n-C14:1) → 2-Acyl-sn-glycero-3-phosphoglycerol (n-C14:1) + H+ + Tetradecenoate (n-C14:1)  (periplasm)

60. Cardiolipin synthase (periplasmic, n-C16:0) (CLPNS160pp)
   2 Phosphatidylglycerol (dihexadecanoyl, n-C16:0) ⇌ Cardiolipin (tetrahexadecanoyl, n-C16:0) + Glycerol  (periplasm)
   Genes: k141_55_218 or k141_69_166

61. Cardiolipin hydrolase (periplasm, n-C16:0) (CLPNH160pp)
   Cardiolipin (tetrahexadecanoyl, n-C16:0) + H2O → H+ + 1,2-dihexadecanoyl-sn-glycerol 3-phosphate + Phosphatidylglycerol (dihexadecanoyl, n-C16:0)  (periplasm)

62. Phosphatidate phosphatase (periplasmic, n-C16:0) (PAPA160pp), EC 3.1.3.4
   H2O + 1,2-dihexadecanoyl-sn-glycerol 3-phosphate → 1,2-Diacyl-sn-glycerol (dihexadecanoyl, n-C16:0) + Phosphate  (periplasm)

63. Phospholipase A1 (phosphatidylglycerol, n-C16:0) (periplasm) (PLIPA1G160pp)
   H2O + Phosphatidylglycerol (dihexadecanoyl, n-C16:0) → 2-Acyl-sn-glycero-3-phosphoglycerol (n-C16:0) + H+ + Hexadecanoate (n-C16:0)  (periplasm)

64. Cardiolipin synthase (periplasmic, n-C16:1) (CLPNS161pp)
   2 Phosphatidylglycerol (dihexadec-9-enoyl, n-C16:1) ⇌ Cardiolipin (tetrahexadec-9-enoyl, n-C16:1) + Glycerol  (periplasm)
   Genes: k141_55_218 or k141_69_166

65. Cardiolipin hydrolase (periplasm, n-C16:1) (CLPNH161pp)
   Cardiolipin (tetrahexadec-9-enoyl, n-C16:1) + H2O → H+ + 1,2-dihexadec-9-enoyl-sn-glycerol 3-phosphate + Phosphatidylglycerol (dihexadec-9-enoyl, n-C16:1)  (periplasm)

66. Phospholipase A2 (phosphatidate, n-C16:1) (periplasm) (PLIPA2A161pp)
   H2O + 1,2-dihexadec-9-enoyl-sn-glycerol 3-phosphate → 1-hexadec-9-enoyl-sn-glycerol 3-phosphate + H+ + Hexadecenoate (n-C16:1)  (periplasm)

67. Lysophospholipase L1 (2-acylglycerophosphotidate, n-C16:1) (periplasm) (LPLIPAL1A161pp)
   1-hexadec-9-enoyl-sn-glycerol 3-phosphate + H2O → Glycerol 3-phosphate + H+ + Hexadecenoate (n-C16:1)  (periplasm)

68. Phospholipase A1 (phosphatidylglycerol, n-C16:1) (periplasm) (PLIPA1G161pp)
   H2O + Phosphatidylglycerol (dihexadec-9-enoyl, n-C16:1) → 2-Acyl-sn-glycero-3-phosphoglycerol (n-C16:1) + H+ + Hexadecenoate (n-C16:1)  (periplasm)

69. Cardiolipin synthase (periplasmic, n-C18:0) (CLPNS180pp)
   2 Phosphatidylglycerol (dioctadecanoyl, n-C18:0) ⇌ Cardiolipin (tetraoctadecanoyl, n-C18:0) + Glycerol  (periplasm)
   Genes: k141_55_218 or k141_69_166

70. Cardiolipin hydrolase (periplasm, n-C18:0) (CLPNH180pp)
   Cardiolipin (tetraoctadecanoyl, n-C18:0) + H2O → H+ + 1,2-dioctadecanoyl-sn-glycerol 3-phosphate + Phosphatidylglycerol (dioctadecanoyl, n-C18:0)  (periplasm)

71. Phosphatidate phosphatase (periplasmic, n-C18:0) (PAPA180pp)
   H2O + 1,2-dioctadecanoyl-sn-glycerol 3-phosphate → 1,2-Diacyl-sn-glycerol (dioctadecanoyl, n-C18:0) + Phosphate  (periplasm)

72. Phospholipase A1 (phosphatidylglycerol, n-C18:0) (periplasm) (PLIPA1G180pp)
   H2O + Phosphatidylglycerol (dioctadecanoyl, n-C18:0) → 2-Acyl-sn-glycero-3-phosphoglycerol (n-C18:0) + H+ + Octadecanoate (n-C18:0)  (periplasm)

73. Cardiolipin synthase (periplasmic, n-C18:1) (CLPNS181pp)
   2 Phosphatidylglycerol (dioctadec-11-enoyl, n-C18:1) ⇌ Cardiolipin (tetraoctadec-11-enoyl, n-C18:1) + Glycerol  (periplasm)
   Genes: k141_55_218 or k141_69_166

74. Cardiolipin hydrolase (periplasm, n-C18:1) (CLPNH181pp)
   Cardiolipin (tetraoctadec-11-enoyl, n-C18:1) + H2O → H+ + 1,2-dioctadec-11-enoyl-sn-glycerol 3-phosphate + Phosphatidylglycerol (dioctadec-11-enoyl, n-C18:1)  (periplasm)

75. Phosphatidate phosphatase (periplasmic, n-C18:1) (PAPA181pp)
   H2O + 1,2-dioctadec-11-enoyl-sn-glycerol 3-phosphate → 1,2-Diacyl-sn-glycerol (dioctadec-11-enoyl, n-C18:1) + Phosphate  (periplasm)

76. Phospholipase A1 (phosphatidylglycerol, n-C18:1) (periplasm) (PLIPA1G181pp)
   H2O + Phosphatidylglycerol (dioctadec-11-enoyl, n-C18:1) → 2-Acyl-sn-glycero-3-phosphoglycerol (n-C18:1) + H+ + Octadecenoate (n-C18:1)  (periplasm)

77. Phosphatidylglycerol phosphate phosphatase (periplasm, n-C14:0) (PGPP140pp)
   H2O + Phosphatidylglycerophosphate (ditetradecanoyl, n-C14:0) → Phosphatidylglycerol (ditetradecanoyl, n-C14:0) + Phosphate  (periplasm)

78. Phosphatidylglycerol phosphate phosphatase (periplasm, n-C14:1) (PGPP141pp)
   H2O + Phosphatidylglycerophosphate (ditetradec-7-enoyl, n-C14:1) → Phosphatidylglycerol (ditetradec-7-enoyl, n-C14:1) + Phosphate  (periplasm)

79. Phosphatidylglycerol phosphate phosphatase (periplasm, n-C16:0) (PGPP160pp), EC 3.1.3.27
   H2O + Phosphatidylglycerophosphate (dihexadecanoyl, n-C16:0) → Phosphatidylglycerol (dihexadecanoyl, n-C16:0) + Phosphate  (periplasm)

80. Phosphatidylglycerol phosphate phosphatase (periplasm, n-C16:1) (PGPP161pp), EC 3.1.3.27
   H2O + Phosphatidylglycerophosphate (dihexadec-9-enoyl, n-C16:1) → Phosphatidylglycerol (dihexadec-9-enoyl, n-C16:1) + Phosphate  (periplasm)

81. Phosphatidylglycerol phosphate phosphatase (periplasm, n-C18:0) (PGPP180pp), EC 3.1.3.27
   H2O + Phosphatidylglycerophosphate (dioctadecanoyl, n-C18:0) → Phosphatidylglycerol (dioctadecanoyl, n-C18:0) + Phosphate  (periplasm)

82. Phosphatidylglycerol phosphate phosphatase (periplasm, n-C18:1) (PGPP181pp), EC 3.1.3.27
   H2O + Phosphatidylglycerophosphate (dioctadec-11-enoyl, n-C18:1) → Phosphatidylglycerol (dioctadec-11-enoyl, n-C18:1) + Phosphate  (periplasm)

83. Phospholipase A1 (phosphatidylethanolamine, n-C12:0) (periplasm) (PLIPA1E120pp)
   H2O + Phosphatidylethanolamine (didodecanoyl, n-C12:0) → 2-Acyl-sn-glycero-3-phosphoethanolamine (n-C12:0) + Dodecanoate (n-C12:0) + H+  (periplasm)

84. Phospholipase A1 (phosphatidylethanolamine, n-C14:0) (periplasm) (PLIPA1E140pp)
   H2O + Phosphatidylethanolamine (ditetradecanoyl, n-C14:0) → 2-Acyl-sn-glycero-3-phosphoethanolamine (n-C14:0) + H+ + Tetradecanoate (n-C14:0)  (periplasm)

85. Phospholipase A1 (phosphatidylethanolamine, n-C14:1) (periplasm) (PLIPA1E141pp)
   H2O + Phosphatidylethanolamine (ditetradec-7-enoyl, n-C14:1) → 2-Acyl-sn-glycero-3-phosphoethanolamine (n-C14:1) + H+ + Tetradecenoate (n-C14:1)  (periplasm)

86. Phospholipase A1 (phosphatidylethanolamine, n-C16:0) (periplasm) (PLIPA1E160pp), EC 3.1.1.32
   H2O + Phosphatidylethanolamine (dihexadecanoyl, n-C16:0) → 2-Acyl-sn-glycero-3-phosphoethanolamine (n-C16:0) + H+ + Hexadecanoate (n-C16:0)  (periplasm)

87. Phospholipase A1 (phosphatidylethanolamine, n-C16:1) (periplasm) (PLIPA1E161pp)
   H2O + Phosphatidylethanolamine (dihexadec-9enoyl, n-C16:1) → 2-Acyl-sn-glycero-3-phosphoethanolamine (n-C16:1) + H+ + Hexadecenoate (n-C16:1)  (periplasm)

88. Phospholipase A1 (phosphatidylethanolamine, n-C18:0) (periplasm) (PLIPA1E180pp), EC 3.1.1.32
   H2O + Phosphatidylethanolamine (dioctadecanoyl, n-C18:0) → 2-Acyl-sn-glycero-3-phosphoethanolamine (n-C18:0) + H+ + Octadecanoate (n-C18:0)  (periplasm)

89. Phospholipase A1 (phosphatidylethanolamine, n-C18:1) (periplasm) (PLIPA1E181pp)
   H2O + Phosphatidylethanolamine (dioctadec-11-enoyl, n-C18:1) → 2-Acyl-sn-glycero-3-phosphoethanolamine (n-C18:1) + H+ + Octadecenoate (n-C18:1)  (periplasm)

90. Glycerol-3-phosphate acyltransferase (C12:0) (G3PAT120), EC 2.3.1.15
   Dodecanoyl-ACP (n-C12:0ACP) + Glycerol 3-phosphate → 1-dodecanoyl-sn-glycerol 3-phosphate + Acyl carrier protein  (cytosol)
   Genes: k141_17_21 or k141_55_117

91. Glycerol-3-phosphate acyltransferase (C14:1) (G3PAT141), EC 2.3.1.15
   Glycerol 3-phosphate + Cis-tetradec-7-enoyl-[acyl-carrier protein] (n-C14:1) → 1-tetradec-7-enoyl-sn-glycerol 3-phosphate + Acyl carrier protein  (cytosol)
   Genes: k141_17_21

92. Glycerol-3-phosphate acyltransferase (C16:1) (G3PAT161), EC 2.3.1.15
   Glycerol 3-phosphate + Cis-hexadec-9-enoyl-[acyl-carrier protein] (n-C16:1) → 1-hexadec-9-enoyl-sn-glycerol 3-phosphate + Acyl carrier protein  (cytosol)
   Genes: k141_17_21 or k141_55_117 or k141_59_27

93. Glycerol 3 phosphate dehydrogenase  NAD (G3PD1ir), EC 1.1.1.8, 1.1.1.94
   Dihydroxyacetone phosphate + H+ + Nicotinamide adenine dinucleotide - reduced ⇌ Glycerol 3-phosphate + Nicotinamide adenine dinucleotide  (cytosol)
   Genes: k141_3_220

94. Glycerol 3 phosphate dehydrogenase  menaquinone 7 (G3PD4)
   Glycerol 3-phosphate + Menaquinone 7 → Dihydroxyacetone phosphate + Menaquinol 7  (cytosol)
   Genes: k141_68_75

Genes: k141_69_20, k141_49_32, k141_55_117, k141_17_21, k141_33_177, k141_59_27, k141_55_218, k141_69_166, k141_59_12, k141_68_6, k141_3_220, k141_68_75